Path2Models BMID000000141001: Benzoxazinoid biosynthesis
Organism: Maribacter sp. (strain HTCC2170 / KCCM 42371)
1 reaction and 4 genes.
The model assigns no subsystems; reactions are grouped by the KEGG pathway of their KEGG reaction, so a group may be only a fragment of its pathway. Arrows are two-way because the pipeline did not curate directions.

reaction | equation | compartment | EC | gene rule | PMID
(1S,2R)-1-C-(indol-3-yl)glycerol 3-phosphate D-glyceraldehyde-3-phosphate-lyase | indole + D-glyceraldehyde 3-phosphate <=> (1S,2R)-1-C-(indol-3-yl)glycerol 3-phosphate(2-) | intracellular | 4.1.2.8, 4.2.1.20 | FB2170_16311 or MetaCyc_GH3X_40_MONOMER or MetaCyc_GH3X_41_MONOMER or MetaCyc_GH3X_2134_MONOMER | -

Genes: FB2170_16311, MetaCyc_GH3X_40_MONOMER, MetaCyc_GH3X_41_MONOMER, MetaCyc_GH3X_2134_MONOMER